Vitamin B6 metabolism in Morganella morganii
Subsystem of Morganella_morganii_subsp_morganii_KT (TobyL98/RP2_gutFBA), a genome-scale metabolic model of Morganella morganii. It holds 14 reactions and 13 genes.

1. Erythrose 4-phosphate dehydrogenase, EC 1.2.1.72
   Water + Nicotinamide adenine dinucleotide + D-Erythrose 4-phosphate <=> 2 proton + Nicotinamide adenine dinucleotide - reduced + 4-Phospho-D-erythronate  (cytosol)
   Genes: 1124991.3.peg.681

2. Erythronate 4-phosphate (4per) dehydrogenase, EC 1.1.1.290
   Nicotinamide adenine dinucleotide + 4-Phospho-D-erythronate <=> proton + Nicotinamide adenine dinucleotide - reduced + 2-Oxo-3-hydroxy-4-phosphobutanoate  (cytosol)
   Genes: 1124991.3.peg.3174 or 1124991.3.peg.428

3. O-Phospho-4-hydroxy-L-threonine:2-oxoglutarate aminotransferase, EC 2.6.1.52
   L-glutamate(1-) + 2-Oxo-3-hydroxy-4-phosphobutanoate <=> O-Phospho-4-hydroxy-L-threonine + 2-Oxoglutarate  (cytosol)
   Genes: 1124991.3.peg.2128

4. 4-Hydroxy-L-threonine synthase, EC 4.2.3, 4.2.3.1
   Water + O-Phospho-4-hydroxy-L-threonine => 4-Hydroxy-L-threonine + hydrogenphosphate  (cytosol)
   Genes: g.24411.CDS.2177

5. Pyridoxine 5-phosphate synthase
   Nicotinamide adenine dinucleotide + O-Phospho-4-hydroxy-L-threonine + 1-deoxy-D-xylulose 5-phosphate => 2 Water + proton + Nicotinamide adenine dinucleotide - reduced + carbon dioxide + hydrogenphosphate + Pyridoxine 5'-phosphate  (cytosol)
   Genes: 1124991.3.peg.1972

6. pyridoxine 5'-phosphate oxidase
   O2 + Pyridoxine 5'-phosphate => Hydrogen peroxide + Pyridoxal 5'-phosphate  (cytosol)
   Genes: g.24411.CDS.72

7. pyridoxine 5-phosphate oxidase (anaerboic
   Nicotinamide adenine dinucleotide + Pyridoxine 5'-phosphate => proton + Nicotinamide adenine dinucleotide - reduced + Pyridoxal 5'-phosphate  (cytosol)
   Genes: 1124991.3.peg.630

8. NAD-dependent threonine 4-phosphate dehydrogenase
   Nicotinamide adenine dinucleotide + O-Phospho-4-hydroxy-L-threonine <=> proton + Nicotinamide adenine dinucleotide - reduced + 2-Amino-3-oxo-4-phosphonooxybutyrate  (cytosol)
   Genes: g.24411.CDS.2264 or g.24411.CDS.2264

9. 4-hydroxythreonine-4-phosphate dehydrogenase
   proton + 2-Amino-3-oxo-4-phosphonooxybutyrate => carbon dioxide + 3-Amino-2-oxopropyl phosphate  (cytosol)
   Genes: g.24411.CDS.2264

10. pyridoxine 5-phosphate synthase
   3-Amino-2-oxopropyl phosphate + 1-deoxy-D-xylulose 5-phosphate => 2 Water + proton + hydrogenphosphate + Pyridoxine 5'-phosphate  (cytosol)
   Genes: g.24411.CDS.1135

11. pyridoxamine kinase, EC 2.7.1.35
   ATP + Pyridoxamine => proton + ADP + Pyridoxamine 5'-phosphate  (cytosol)
   Genes: g.24411.CDS.359 or g.24411.CDS.2292

12. pyridoxamine 5'-phosphate oxidase
   Water + O2 + Pyridoxamine 5'-phosphate => Ammonium + Hydrogen peroxide + Pyridoxal 5'-phosphate  (cytosol)
   Genes: 1124991.3.peg.630

13. pyridoxal kinase, EC 2.7.1.35
   ATP + Pyridoxal => proton + ADP + Pyridoxal 5'-phosphate  (cytosol)
   Genes: 1124991.3.peg.632

14. pyridoxine kinase, EC 2.7.1.35
   ATP + Pyridoxine => proton + ADP + Pyridoxine 5'-phosphate  (cytosol)
   Genes: g.24411.CDS.359 or g.24411.CDS.2292